Nucleotide Salvage Pathway in an organism or community that the file does not name
Subsystem of GCF_964248195.1 (pascalaldo/bigg_models_data), a genome-scale metabolic model of an organism or community that the file does not name. It holds 89 reactions and 82 genes.
The model file names no subsystems; reactions are grouped by the subsystem or pathway that their identifiers have in BiGG, VMH, KEGG or MetaCyc, so a group may be only a fragment of its pathway.

- AMP + ATP <-> 2 ADP in the cytosol. Adenylate kinase (EC 2.7.4.3), encoded by CLOINNGCF_964248195_11475.
- AMP + GTP <-> ADP + GDP in the cytosol. Adentylate kinase (GTP) (EC 2.7.4.10, 2.7.4.4), encoded by CLOINNGCF_964248195_11475.
- ATP -> CAMP + Diphosphate in the cytosol. Adenylate cyclase (EC 4.6.1.1), encoded by CLOINNGCF_964248195_05540 or CLOINNGCF_964248195_07820.
- CAMP + H2O -> AMP + H+ in the cytosol. 3',5'-cyclic-nucleotide phosphodiesterase (EC 3.1.4.17, 3.1.4.53), encoded by CLOINNGCF_964248195_13240 or CLOINNGCF_964248195_14845.
- ADPribose + H2O -> AMP + 2 H+ + Alpha-D-Ribose 5-phosphate in the cytosol. ADPribose diphosphatase (EC 3.6.1.13), encoded by CLOINNGCF_964248195_12810 or CLOINNGCF_964248195_14185.
- ATP + H2O + H+ -> ITP + Ammonium in the cytosol. ATP amine hydrolysis (spontaneous) (EC 3.5.4.17, 3.5.4.18), spontaneous (no gene).
- AMP + ITP <-> ADP + IDP in the cytosol. Adentylate kinase (ITP), encoded by CLOINNGCF_964248195_11475.
- H2O + ITP -> H+ + IMP + Diphosphate in the cytosol. Nucleoside triphosphate pyrophosphorylase (itp) (EC 3.6.1.-, 3.6.1.8, 3.6.1.9), encoded by CLOINNGCF_964248195_07850 or CLOINNGCF_964248195_11890.
- H2O + IMP -> Inosine + Phosphate in the cytosol. 5'-nucleotidase (IMP) (EC 3.1.3.5, 3.1.3.99), encoded by CLOINNGCF_964248195_01460.
- H2O + Inosine -> Hypoxanthine + D-Ribose in the cytosol. Inosine hydrolase (EC 3.2.2.1, 3.2.2.2, 3.2.2.8), encoded by CLOINNGCF_964248195_18180.
- H2O + Hypoxanthine + NAD+ -> H+ + NADH + Xanthine in the cytosol. Hypoxanthine dehydrogenase (EC 1.17.1.4), encoded by (CLOINNGCF_964248195_03315 and CLOINNGCF_964248195_03320) or (CLOINNGCF_964248195_03315 and CLOINNGCF_964248195_03320 and CLOINNGCF_964248195_03325).
- Phosphate + Xanthosine <-> Alpha-D-Ribose 1-phosphate + Xanthine in the cytosol. Purine-nucleoside phosphorylase (Xanthosine) (EC 2.4.2.-, 2.4.2.1), encoded by CLOINNGCF_964248195_17715 or CLOINNGCF_964248195_18610.
- Adenosine + Phosphate <-> Adenine + Alpha-D-Ribose 1-phosphate in the cytosol. Purine-nucleoside phosphorylase (Adenosine) (EC 2.4.2.1), encoded by CLOINNGCF_964248195_15865 or CLOINNGCF_964248195_17715 or CLOINNGCF_964248195_18610.
- Adenine + H2O + H+ -> Hypoxanthine + Ammonium in the cytosol. Adenine deaminase (EC 3.5.4.2), encoded by CLOINNGCF_964248195_05840 or CLOINNGCF_964248195_19735.
- Hypoxanthine + 5-Phospho-alpha-D-ribose 1-diphosphate -> IMP + Diphosphate in the cytosol. Hypoxanthine phosphoribosyltransferase (Hypoxanthine) (EC 2.4.2.8), encoded by CLOINNGCF_964248195_13655.
- Inosine + Phosphate <-> Hypoxanthine + Alpha-D-Ribose 1-phosphate in the cytosol. Purine-nucleoside phosphorylase (Inosine) (EC 2.4.2.1, 2.4.2.15), encoded by CLOINNGCF_964248195_17715 or CLOINNGCF_964248195_18610.
- Deoxyinosine + Phosphate <-> 2-Deoxy-D-ribose 1-phosphate + Hypoxanthine in the cytosol. Purine-nucleoside phosphorylase (Deoxyinosine) (EC 2.4.2.1, 2.4.2.4), encoded by CLOINNGCF_964248195_17715 or CLOINNGCF_964248195_18610.
- Deoxyuridine + Phosphate <-> 2-Deoxy-D-ribose 1-phosphate + Uracil in the cytosol. Deoxyuridine phosphorylase (EC 2.4.2.1, 2.4.2.2, 2.4.2.3, 2.4.2.4), encoded by CLOINNGCF_964248195_01215 or CLOINNGCF_964248195_17715.
- Deoxyadenosine + Phosphate <-> 2-Deoxy-D-ribose 1-phosphate + Adenine in the cytosol. Purine-nucleoside phosphorylase (Deoxyadenosine) (EC 2.4.2.1), encoded by CLOINNGCF_964248195_17715 or CLOINNGCF_964248195_18610.
- Deoxyguanosine + Phosphate <-> 2-Deoxy-D-ribose 1-phosphate + Guanine in the cytosol. Purine-nucleoside phosphorylase (Deoxyguanosine) (EC 2.4.2.1, 2.4.2.4), encoded by CLOINNGCF_964248195_17715 or CLOINNGCF_964248195_18610.
- Phosphate + Thymidine <-> 2-Deoxy-D-ribose 1-phosphate + Thymine in the cytosol. Thymidine phosphorylase (EC 2.4.2.2, 2.4.2.4), encoded by CLOINNGCF_964248195_01215.
- Guanine + H2O + H+ -> Ammonium + Xanthine in the cytosol. Guanine deaminase (EC 3.5.4.3), encoded by CLOINNGCF_964248195_08360.
- 5-Phospho-alpha-D-ribose 1-diphosphate + Xanthine -> Diphosphate + Xanthosine 5'-phosphate in the cytosol. Xanthine phosphoribosyltransferase (EC 2.4.2.22, 2.4.2.8), encoded by CLOINNGCF_964248195_20135.
- Guanine + 5-Phospho-alpha-D-ribose 1-diphosphate -> GMP + Diphosphate in the cytosol. Guanine phosphoribosyltransferase (EC 2.4.2.22, 2.4.2.7, 2.4.2.8), encoded by CLOINNGCF_964248195_13655.
- ATP + GMP <-> ADP + GDP in the cytosol. Guanylate kinase (GMP:ATP) (EC 2.7.4.8), encoded by CLOINNGCF_964248195_07110.
- Guanosine + Phosphate <-> Guanine + Alpha-D-Ribose 1-phosphate in the cytosol. Purine-nucleoside phosphorylase (Guanosine) (EC 2.4.2.1, 2.4.2.15), encoded by CLOINNGCF_964248195_17715 or CLOINNGCF_964248195_18610.
- Phosphate + Uridine <-> Alpha-D-Ribose 1-phosphate + Uracil in the cytosol. Pyrimidine-nucleoside phosphorylase (uracil) (EC 2.4.2.2, 2.4.2.3), encoded by CLOINNGCF_964248195_01215 or CLOINNGCF_964248195_09130.
- 5-Phospho-alpha-D-ribose 1-diphosphate + Uracil -> Diphosphate + UMP in the cytosol. Uracil phosphoribosyltransferase (EC 2.4.2.9), encoded by CLOINNGCF_964248195_06095 or CLOINNGCF_964248195_16435.
- H2O + UMP -> Phosphate + Uridine in the cytosol. 5'-nucleotidase (UMP) (EC 3.1.3.5), encoded by CLOINNGCF_964248195_06010.
- ATP + Uridine -> ADP + H+ + UMP in the cytosol. Uridine kinase  ATPUridine (EC 2.7.1.213, 2.7.1.48), encoded by CLOINNGCF_964248195_07915 or CLOINNGCF_964248195_13205.
- ATP + UMP <-> ADP + UDP in the cytosol. UMP kinase (EC 2.7.4.14, 2.7.4.22, 2.7.4.4), encoded by CLOINNGCF_964248195_01005 or CLOINNGCF_964248195_01640.
- GTP + Uridine -> GDP + H+ + UMP in the cytosol. Uridine kinase (GTP:Uridine) (EC 2.7.1.48), encoded by CLOINNGCF_964248195_07915 or CLOINNGCF_964248195_13205.
- Adenine + 5-Phospho-alpha-D-ribose 1-diphosphate -> AMP + Diphosphate in the cytosol. Adenine phosphoribosyltransferase (EC 2.4.2.7, 2.4.2.8), encoded by CLOINNGCF_964248195_13015.
- Cytidine + H2O + H+ -> Ammonium + Uridine in the cytosol. Cytidine deaminase (EC 3.5.4.5), encoded by CLOINNGCF_964248195_01770.
- ATP + Cytidine -> ADP + CMP + H+ in the cytosol. ATP:cytidine 5'-phosphotransferase (EC 2.7.1.213, 2.7.1.48), encoded by CLOINNGCF_964248195_07915 or CLOINNGCF_964248195_13205.
- Cytidine + GTP -> CMP + GDP + H+ in the cytosol. Cytidine kinase (GTP) (EC 2.7.1.213, 2.7.1.48), encoded by CLOINNGCF_964248195_07915 or CLOINNGCF_964248195_13205.
- ATP + CMP <-> ADP + CDP in the cytosol. Cytidylate kinase (CMP) (EC 2.7.4.14, 2.7.4.25), encoded by CLOINNGCF_964248195_01640.
- ATP + CDP <-> ADP + CTP in the cytosol. Nucleoside-diphosphate kinase (ATP:CDP) (EC 2.7.4.6), encoded by CLOINNGCF_964248195_16735.
- CTP + H2O -> CMP + H+ + Diphosphate in the cytosol. Nucleoside triphosphate pyrophosphorylase (ctp) (EC 3.6.1.65, 3.6.1.8, 3.6.1.9), encoded by CLOINNGCF_964248195_10305.
- CTP + Reduced thioredoxin -> DCTP + H2O + Oxidized thioredoxin in the cytosol. Ribonucleoside triphosphate reductase  CTP (EC 1.17.4.2), encoded by CLOINNGCF_964248195_01120 or CLOINNGCF_964248195_05440 or CLOINNGCF_964248195_13930 or CLOINNGCF_964248195_17370.
- DCTP + H2O + H+ -> DUTP + Ammonium in the cytosol. DCTP deaminase (EC 3.5.4.13), encoded by CLOINNGCF_964248195_05990.
- DUTP + H2O -> DUMP + H+ + Diphosphate in the cytosol. DUTP diphosphatase (EC 3.6.1.-, 3.6.1.23, 3.6.1.9), encoded by CLOINNGCF_964248195_00140.
- DUMP + H2O -> Deoxyuridine + Phosphate in the cytosol. 5'-nucleotidase (dUMP) (EC 3.1.3.5, 3.1.3.89), encoded by CLOINNGCF_964248195_06010.
- ATP + Deoxyuridine -> ADP + DUMP + H+ in the cytosol. Deoxyuridine kinase (ATP:Deoxyuridine) (EC 2.7.1.145, 2.7.1.21), encoded by CLOINNGCF_964248195_02815.
- ATP + DUMP <-> ADP + DUDP in the cytosol. Uridylate kinase (dUMP) (EC 2.7.4.13, 2.7.4.4, 2.7.4.9), encoded by CLOINNGCF_964248195_01005 or CLOINNGCF_964248195_01640 or CLOINNGCF_964248195_03435.
- ATP + DUDP <-> ADP + DUTP in the cytosol. Nucleoside-diphosphate kinase (ATP:dUDP) (EC 2.7.4.6), encoded by CLOINNGCF_964248195_16735.
- ATP + DCDP <-> ADP + DCTP in the cytosol. Nucleoside-diphosphate kinase (ATP:dCDP) (EC 2.7.4.6), encoded by CLOINNGCF_964248195_16735.
- DCTP + H2O -> DCMP + H+ + Diphosphate in the cytosol. Nucleoside triphosphate pyrophosphorylase (dctp) (EC 3.6.1.12, 3.6.1.65, 3.6.1.9), encoded by CLOINNGCF_964248195_02695 or CLOINNGCF_964248195_10305.
- ATP + DCMP <-> ADP + DCDP in the cytosol. Cytidylate kinase (dCMP) (EC 2.7.4.13, 2.7.4.14, 2.7.4.25), encoded by CLOINNGCF_964248195_01640.
- CDP + H+ + Phosphoenolpyruvate -> CTP + Pyruvate in the cytosol. Pyruvate kinase(4) (EC 2.7.1.40), encoded by CLOINNGCF_964248195_12055.
- CDP + Reduced thioredoxin -> DCDP + H2O + Oxidized thioredoxin in the cytosol. Ribonucleoside-diphosphate reductase (CDP) (EC 1.17.4.1), encoded by CLOINNGCF_964248195_01120 or CLOINNGCF_964248195_04160 or CLOINNGCF_964248195_09710 or CLOINNGCF_964248195_11230 or CLOINNGCF_964248195_14035 or CLOINNGCF_964248195_17370 or (CLOINNGCF_964248195_04165 and CLOINNGCF_964248195_04170).
- Deoxycytidine + H2O + H+ -> Deoxyuridine + Ammonium in the cytosol. Deoxycytidine deaminase (EC 3.5.4.5), encoded by CLOINNGCF_964248195_01770 or CLOINNGCF_964248195_05990.
- ATP + DGMP <-> ADP + DGDP in the cytosol. Deoxyguanylate kinase (dGMP:ATP) (EC 2.7.4.12, 2.7.4.13, 2.7.4.8), encoded by CLOINNGCF_964248195_07110.
- ATP + DGDP <-> ADP + DGTP in the cytosol. Nucleoside-diphosphate kinase (ATP:dGDP) (EC 2.7.4.6), encoded by CLOINNGCF_964248195_16735.
- DGTP + H2O -> Deoxyguanosine + Inorganic triphosphate in the cytosol. Nucleoside triphosphate tripolyhydrolase (EC 3.1.5.1), encoded by CLOINNGCF_964248195_17395.
- 2 GTP -> Cyclic diguanosine monophosphate + 2 Diphosphate in the cytosol. Diguanylate cyclase, encoded by CLOINNGCF_964248195_00150 or CLOINNGCF_964248195_05630 or CLOINNGCF_964248195_06130 or CLOINNGCF_964248195_07345 or CLOINNGCF_964248195_07690 or CLOINNGCF_964248195_07725 or CLOINNGCF_964248195_08555 or CLOINNGCF_964248195_11790 or CLOINNGCF_964248195_12370 or CLOINNGCF_964248195_12685 or CLOINNGCF_964248195_14850 or CLOINNGCF_964248195_17905 or CLOINNGCF_964248195_18005 or CLOINNGCF_964248195_18305 or CLOINNGCF_964248195_21440.
- GTP + H2O + H+ -> Ammonium + XTP in the cytosol. GTP amine hydrolysis (spontaneous), spontaneous (no gene).
- H2O + XTP -> H+ + Diphosphate + Xanthosine 5'-phosphate in the cytosol. Nucleoside triphosphate pyrophosphorylase (xtp) (EC 3.6.1.-, 3.6.1.66), encoded by CLOINNGCF_964248195_07850 or CLOINNGCF_964248195_11890.
- GTP -> 3',5'-Cyclic GMP + Diphosphate in the cytosol. Guanylate cyclase (EC 4.6.1.1, 4.6.1.2), encoded by CLOINNGCF_964248195_07820 or CLOINNGCF_964248195_08555 or CLOINNGCF_964248195_08760 or CLOINNGCF_964248195_15675 or CLOINNGCF_964248195_16230 or CLOINNGCF_964248195_17905.
- 3',5'-Cyclic GMP + H2O -> GMP + H+ in the cytosol. 3',5'-cyclic-nucleotide phosphodiesterase (EC 3.1.4.17, 3.1.4.35), encoded by CLOINNGCF_964248195_13240 or CLOINNGCF_964248195_14095 or CLOINNGCF_964248195_14845 or CLOINNGCF_964248195_14850 or CLOINNGCF_964248195_17905.
- 5-Phosphoguanylyl(3->5)guanosine + H2O -> 2 GMP + H+ in the cytosol. Linear diguanylate phosphodiesterase, encoded by CLOINNGCF_964248195_13455.
- ATP + GDP <-> ADP + GTP in the cytosol. Nucleoside-diphosphate kinase (ATP:GDP) (EC 2.7.4.6), encoded by CLOINNGCF_964248195_16735.
- ATP + UDP <-> ADP + UTP in the cytosol. Nucleoside-diphosphate kinase (ATP:UDP) (EC 2.7.4.6), encoded by CLOINNGCF_964248195_16735.
- H2O + UTP -> H+ + Diphosphate + UMP in the cytosol. Nucleoside triphosphate pyrophosphorylase (utp) (EC 3.6.1.8, 3.6.1.9), encoded by CLOINNGCF_964248195_14325.
- Reduced thioredoxin + UTP -> DUTP + H2O + Oxidized thioredoxin in the cytosol. Ribonucleoside triphosphate reductase  UTP (EC 1.17.4.2), encoded by CLOINNGCF_964248195_01120 or CLOINNGCF_964248195_05440 or CLOINNGCF_964248195_13930 or CLOINNGCF_964248195_17370.
- ATP + H+ + Nicotinate D-ribonucleotide <-> Deamino-NAD+ + Diphosphate in the cytosol. Nicotinate-nucleotide adenylyltransferase (EC 2.7.7.1, 2.7.7.18), encoded by CLOINNGCF_964248195_00690.
- AMP + H2O -> Adenosine + Phosphate in the cytosol. 5'-nucleotidase (AMP) (EC 3.1.3.5), encoded by CLOINNGCF_964248195_01460.
- Adenosine + ATP -> ADP + AMP + H+ in the cytosol. Adenosine kinase (EC 2.7.1.20, 2.7.1.74), encoded by CLOINNGCF_964248195_11475.
- GTP + H2O -> GDP + H+ + Phosphate in the cytosol. Nucleoside-triphosphatase (GTP) (EC 3.6.1.15, 3.6.1.5, 3.6.5.1, 3.6.5.2, 3.6.5.3, 3.6.5.4, 3.6.5.5, 3.6.5.6), encoded by CLOINNGCF_964248195_03790 or CLOINNGCF_964248195_08230 or CLOINNGCF_964248195_12935 or CLOINNGCF_964248195_21845 or (CLOINNGCF_964248195_17400 and CLOINNGCF_964248195_21840 and CLOINNGCF_964248195_21845).
- H+ + Phosphoenolpyruvate + UDP -> Pyruvate + UTP in the cytosol. Pyruvate kinase(2) (EC 2.7.1.40), encoded by CLOINNGCF_964248195_12055.
- GDP + H+ + Phosphoenolpyruvate -> GTP + Pyruvate in the cytosol. Pyruvate kinase(3) (EC 2.7.1.40), encoded by CLOINNGCF_964248195_12055.
- ADP + Reduced thioredoxin -> DADP + H2O + Oxidized thioredoxin in the cytosol. Ribonucleoside-diphosphate reductase (ADP) (EC 1.17.4.1), encoded by CLOINNGCF_964248195_01120 or CLOINNGCF_964248195_04160 or CLOINNGCF_964248195_09710 or CLOINNGCF_964248195_11230 or CLOINNGCF_964248195_14035 or CLOINNGCF_964248195_17370 or (CLOINNGCF_964248195_04165 and CLOINNGCF_964248195_04170).
- ATP + DAMP <-> ADP + DADP in the cytosol. Deoxyadenylate kinase (EC 2.7.4.11, 2.7.4.13, 2.7.4.3), encoded by CLOINNGCF_964248195_11475.
- ATP + DADP <-> ADP + DATP in the cytosol. Nucleoside-diphosphate kinase (ATP:dADP) (EC 2.7.4.6), encoded by CLOINNGCF_964248195_16735.
- DATP + H2O + H+ -> DITP(4-) + Ammonium in the cytosol. DATP amine hydrolysis (spontaneous), spontaneous (no gene).
- DITP(4-) + H2O -> DIDP; 2'-deoxyinosine-5'-diphosphate(3-) + H+ + Phosphate in the cytosol. Nucleoside-triphosphatase (dITP), encoded by CLOINNGCF_964248195_11890.
- DITP(4-) + H2O -> DIMP C10H12N4O7P + H+ + Diphosphate in the cytosol. Nucleoside triphosphate pyrophosphorylase (ditp) (EC 3.6.1.-, 3.6.1.66), encoded by CLOINNGCF_964248195_07850 or CLOINNGCF_964248195_11890.
- DIMP C10H12N4O7P + H2O -> Deoxyinosine + Phosphate in the cytosol. 5'-nucleotidase (dIMP), no gene assigned.
- DATP + H2O -> DAMP + H+ + Diphosphate in the cytosol. Nucleoside triphosphate pyrophosphorylase (datp) (EC 3.6.1.19, 3.6.1.9), encoded by CLOINNGCF_964248195_02695.
- GDP + Reduced thioredoxin -> DGDP + H2O + Oxidized thioredoxin in the cytosol. Ribonucleoside-diphosphate reductase (GDP) (EC 1.17.4.1), encoded by CLOINNGCF_964248195_01120 or CLOINNGCF_964248195_04160 or CLOINNGCF_964248195_09710 or CLOINNGCF_964248195_11230 or CLOINNGCF_964248195_14035 or CLOINNGCF_964248195_17370 or (CLOINNGCF_964248195_04165 and CLOINNGCF_964248195_04170).
- Reduced thioredoxin + UDP -> DUDP + H2O + Oxidized thioredoxin in the cytosol. Ribonucleoside-diphosphate reductase (UDP) (EC 1.17.4.1), encoded by CLOINNGCF_964248195_01120 or CLOINNGCF_964248195_04160 or CLOINNGCF_964248195_09710 or CLOINNGCF_964248195_11230 or CLOINNGCF_964248195_14035 or CLOINNGCF_964248195_17370 or (CLOINNGCF_964248195_04165 and CLOINNGCF_964248195_04170).
- ATP + Reduced thioredoxin -> DATP + H2O + Oxidized thioredoxin in the cytosol. Ribonucleoside triphosphate reductase  ATP (EC 1.17.4.2), encoded by CLOINNGCF_964248195_01120 or CLOINNGCF_964248195_05440 or CLOINNGCF_964248195_13930 or CLOINNGCF_964248195_17370.
- GTP + Reduced thioredoxin -> DGTP + H2O + Oxidized thioredoxin in the cytosol. Ribonucleoside triphosphate reductase  GTP (EC 1.17.4.2), encoded by CLOINNGCF_964248195_01120 or CLOINNGCF_964248195_05440 or CLOINNGCF_964248195_13930 or CLOINNGCF_964248195_17370.
- H2O + Xanthosine -> D-Ribose + Xanthine in the cytosol. Xanthosine hydrolase (EC 3.2.2.1), encoded by CLOINNGCF_964248195_18180.
- ATP + DTMP <-> ADP + DTDP in the cytosol. DTMP kinase (EC 2.7.4.12, 2.7.4.13, 2.7.4.9), encoded by CLOINNGCF_964248195_05480.
- ATP + DTDP <-> ADP + DTTP in the cytosol. Nucleoside-diphosphate kinase (ATP:dTDP) (EC 2.7.4.6), encoded by CLOINNGCF_964248195_16735.
- DTTP + H2O -> DTMP + H+ + Diphosphate in the cytosol. Nucleoside triphosphate pyrophosphorylase (dttp) (EC 3.6.1.19, 3.6.1.9), encoded by CLOINNGCF_964248195_02695 or CLOINNGCF_964248195_14325.
- DTMP + H2O -> Phosphate + Thymidine in the cytosol. 5'-nucleotidase (dTMP) (EC 3.1.3.35, 3.1.3.5, 3.1.3.89), encoded by CLOINNGCF_964248195_06010.
- ATP + Thymidine -> ADP + DTMP + H+ in the cytosol. Thymidine kinase (ATP:thymidine) (EC 2.7.1.145, 2.7.1.21), encoded by CLOINNGCF_964248195_02815.

Genes: CLOINNGCF_964248195_05840, CLOINNGCF_964248195_19735, CLOINNGCF_964248195_11475, CLOINNGCF_964248195_05540, CLOINNGCF_964248195_07820, CLOINNGCF_964248195_12810, CLOINNGCF_964248195_14185, CLOINNGCF_964248195_13015, CLOINNGCF_964248195_01770, CLOINNGCF_964248195_07915, CLOINNGCF_964248195_13205, CLOINNGCF_964248195_01640, CLOINNGCF_964248195_05990, CLOINNGCF_964248195_07110, CLOINNGCF_964248195_00150, CLOINNGCF_964248195_05630, CLOINNGCF_964248195_06130, CLOINNGCF_964248195_07345, CLOINNGCF_964248195_07690, CLOINNGCF_964248195_07725, CLOINNGCF_964248195_08555, CLOINNGCF_964248195_11790, CLOINNGCF_964248195_12370, CLOINNGCF_964248195_12685, CLOINNGCF_964248195_14850, CLOINNGCF_964248195_17905, CLOINNGCF_964248195_18005, CLOINNGCF_964248195_18305, CLOINNGCF_964248195_21440, CLOINNGCF_964248195_05480, CLOINNGCF_964248195_02815, CLOINNGCF_964248195_01215, CLOINNGCF_964248195_17715, CLOINNGCF_964248195_00140, CLOINNGCF_964248195_08760, CLOINNGCF_964248195_15675, CLOINNGCF_964248195_16230, CLOINNGCF_964248195_08360, CLOINNGCF_964248195_13655, CLOINNGCF_964248195_03315, CLOINNGCF_964248195_03320, CLOINNGCF_964248195_03325, CLOINNGCF_964248195_18180, CLOINNGCF_964248195_13455, CLOINNGCF_964248195_16735, CLOINNGCF_964248195_00690, CLOINNGCF_964248195_06010, CLOINNGCF_964248195_01460, CLOINNGCF_964248195_11890, CLOINNGCF_964248195_03790, CLOINNGCF_964248195_08230, CLOINNGCF_964248195_12935, CLOINNGCF_964248195_21845, CLOINNGCF_964248195_17400, CLOINNGCF_964248195_21840, CLOINNGCF_964248195_07850, CLOINNGCF_964248195_02695, CLOINNGCF_964248195_10305, CLOINNGCF_964248195_14325, CLOINNGCF_964248195_17395, CLOINNGCF_964248195_13240, CLOINNGCF_964248195_14845, CLOINNGCF_964248195_14095, CLOINNGCF_964248195_15865, CLOINNGCF_964248195_18610, CLOINNGCF_964248195_12055, CLOINNGCF_964248195_09130, CLOINNGCF_964248195_01120, CLOINNGCF_964248195_04160, CLOINNGCF_964248195_09710, CLOINNGCF_964248195_11230, CLOINNGCF_964248195_14035, CLOINNGCF_964248195_17370, CLOINNGCF_964248195_04165, CLOINNGCF_964248195_04170, CLOINNGCF_964248195_05440, CLOINNGCF_964248195_13930, CLOINNGCF_964248195_01005, CLOINNGCF_964248195_06095, CLOINNGCF_964248195_16435, CLOINNGCF_964248195_03435, CLOINNGCF_964248195_20135